One subsystem of AGORA2 Escherichia coli HS, a genome-scale metabolic model of Escherichia coli HS, version 2.01: 86 reactions and 70 genes.

reaction | equation | compartment | EC | gene rule | PMID
2,3-Cyclic UMP 3-nucleotidohydrolase | 2,3-cyclic UMP(1-) + H2O => 3-UMP(2-) + H+ | cytosol | 3.1.4.16 | ECHS_RS21995 | -
2,3-Cyclic CMP 3-nucleotidohydrolase | 2,3-Cyclic CMP + H2O => 3-cmp + H+ | cytosol | 3.1.4.16 | ECHS_RS21995 | -
2,3-Cyclic AMP 3-nucleotidohydrolase | 2,3-Cyclic AMP + H2O => 3-AMP(2-) + H+ | cytosol | 3.1.4.16 | ECHS_RS21995 | -
2,3-Cyclic GMP 3-nucleotidohydrolase | 2,3-Cyclic GMP + H2O => 3-GMP + H+ | cytosol | 3.1.4.16 | ECHS_RS21995 | -
Adenylate Kinase | AMP + ATP <=> 2 ADP | cytosol | 2.7.4.3 | 331112.6.540_17.peg | -
Adentylate Kinase (GTP) | AMP + GTP <=> ADP + GDP | cytosol | 2.7.4.10, 2.7.4.4 | 331112.6.540_17.peg | -
Adenylate Cyclase | ATP => 3,5-cyclic AMP(1-) + Diphosphate | cytosol | 4.6.1.1 | (ECHS_RS19825 or WP_000281680.1 or ECHS_RS15955) or (WP_000281680.1 or ECHS_RS15955 or ECHS_RS19825) | -
3, 5-Cyclic-Nucleotide Phosphodiesterase | 3,5-cyclic AMP(1-) + H2O => AMP + H+ | cytosol | 3.1.4.17, 3.1.4.53 | ECHS_RS15840 | -
ADPribose Diphosphatase | ADPribose + H2O => AMP + 2 H+ + alpha-D-Ribose 5-phosphate | cytosol | 3.6.1.13 | ECHS_RS15850 | -
AMP nucleosidase | AMP + H2O => Adenine + alpha-D-Ribose 5-phosphate | cytosol | 3.2.2.4 | WP_001060242.1 or ECHS_RS10440 | -
adenine deaminase | Adenine + H2O + H+ => Hypoxanthine + Ammonium | cytosol | 3.5.4.2 | ECHS_RS19095 or WP_001065726.1 | -
hypoxanthine dehydrogenase | H2O + Hypoxanthine + NAD+ => H+ + NADH + Xanthine | cytosol | 1.17.1.4 | ECHS_RS14925 or ECHS_RS14930 or ECHS_RS14935 | -
Purine-Nucleoside Phosphorylase (Xanthosine) | phosphate + xanthosine <=> alpha-D-Ribose 1-phosphate + Xanthine | cytosol | 2.4.2.-, 2.4.2.1 | ECHS_RS22765 or WP_000224877.1 | -
Purine-Nucleoside Phosphorylase (Adenosine) | Adenosine + phosphate <=> Adenine + alpha-D-Ribose 1-phosphate | cytosol | 2.4.2.1 | ECHS_RS22765 or WP_000224877.1 | -
Ap4A hydrolase | P(1),P(4)-bis(5-adenosyl) tetraphosphate(4-) + H2O => 2 ADP + 2 H+ | cytosol | 3.6.1.41 | ECHS_RS00265 | -
3, 5-Bisphosphate Nucleotidase | H2O + adenosine 3,5-bismonophosphate(4-) => AMP + phosphate | cytosol | 3.1.3.7, 3.1.3.97 | ECHS_RS22000 | -
3,5-Cyclic-nucleotide 5-nucleotidohydrolase | 3,5-Cyclic nucleotide + H2O <=> Nucleoside 5-phosphate | cytosol | - | ECHS_RS15840 | -
ATPcytidine 5-Phosphotransferase | ATP + Cytidine => ADP + CMP + H+ | cytosol | 2.7.1.213, 2.7.1.48 | ECHS_RS10930 or WP_001295424.1 or (WP_000808374.1 or ECHS_RS14525) | -
cytidine kinase (GTP) | Cytidine + GTP => CMP + GDP + H+ | cytosol | 2.7.1.213, 2.7.1.48 | ECHS_RS10930 or WP_001295424.1 or (WP_000808374.1 or ECHS_RS14525) | -
Cytidylate Kinase (CMP) | ATP + CMP <=> ADP + CDP | cytosol | 2.7.4.14, 2.7.4.25 | WP_000125016.1 or ECHS_RS04975 | -
adenylate kinase (CTP) | AMP + CTP <=> ADP + CDP | cytosol | - | 331112.6.540_17.peg | -
Nucleoside-Diphosphate Kinase (ATP:CDP) | ATP + CDP <=> ADP + CTP | cytosol | 2.7.4.6 | ECHS_RS13175 or WP_000963837.1 | -
dCTP deaminase | CTP + H2O + H+ => Ammonium + UTP | cytosol | 3.5.4.13 | WP_001234767.1 or ECHS_RS10925 | -
CTP Synthase (NH3) | ATP + Ammonium + UTP => ADP + CTP + 2 H+ + phosphate | cytosol | 6.3.4.2 | ECHS_RS14405 or (WP_000207665.1 or ECHS_RS16580) | -
ribonucleoside-triphosphate reductase (CTP) | CTP + Reduced thioredoxin => dCTP + H2O + Oxidized thioredoxin | cytosol | 1.17.4.2 | ECHS_RS22115 | -
adenylate kinase (dCTP) | AMP + dCTP <=> ADP + dCDP | cytosol | - | 331112.6.540_17.peg | -
Cytidylate Kinase (dCMP) | ATP + dCMP <=> ADP + dCDP | cytosol | 2.7.4.13, 2.7.4.14, 2.7.4.25 | ECHS_RS04975 or WP_000125016.1 | -
Nucleoside-Diphosphate Kinase (ATP:dCDP) | ATP + dCDP <=> ADP + dCTP | cytosol | 2.7.4.6 | ECHS_RS13175 or WP_000963837.1 | -
dCTP deaminase | dCTP + H2O + H+ => dUTP + Ammonium | cytosol | 3.5.4.13 | WP_001234767.1 or ECHS_RS10925 | -
adenylate kinase (dUTP) | AMP + dUTP <=> ADP + dUDP | cytosol | - | 331112.6.540_17.peg | -
Nucleoside-Diphosphate Kinase (ATP:dUDP) | ATP + dUDP <=> ADP + dUTP | cytosol | 2.7.4.6 | ECHS_RS13175 or WP_000963837.1 | -
ATP:dUMP Phosphotransferase | ATP + dUMP <=> ADP + dUDP | cytosol | 3.2.1.18 | WP_001295237.1 or ECHS_RS21335 or ECHS_RS18995 | -
UTPcytidine 5-phosphotransferase | Cytidine + UTP => CMP + H+ + UDP | cytosol | 2.7.1.48 | ECHS_RS10930 or WP_001295424.1 or (WP_000808374.1 or ECHS_RS14525) | -
Nucleoside-Diphosphate Kinase (ATP:UDP) | ATP + UDP <=> ADP + UTP | cytosol | 2.7.4.6 | 331112.6.2613_16.peg | -
ribonucleoside-triphosphate reductase (UTP) | Reduced thioredoxin + UTP => dUTP + H2O + Oxidized thioredoxin | cytosol | 1.17.4.2 | ECHS_RS22115 | -
Uridine triphosphate:AMP phosphotransferase | AMP + UTP <=> ADP + UDP | cytosol | 2.7.4.10 | 331112.6.540_17.peg | -
Ribonucleoside-Diphosphate Reductase (CDP) | CDP + Reduced thioredoxin => dCDP + H2O + Oxidized thioredoxin | cytosol | 1.17.4.1 | ECHS_RS11780 or (ECHS_RS13865 and ECHS_RS13870 and ECHS_RS13860) or ECHS_RS11775 | -
Deoxyguanylate Kinase (dGMP:ATP) | ATP + dGMP <=> ADP + dGDP | cytosol | 2.7.4.12, 2.7.4.13, 2.7.4.8 | (WP_001295237.1 or ECHS_RS18995 or ECHS_RS21335) or (WP_001295237.1 or ECHS_RS21335 or ECHS_RS18995) | -
adenylate kinase (dGTP) | AMP + dGTP <=> ADP + dGDP | cytosol | - | 331112.6.540_17.peg | -
Nucleoside-Diphosphate Kinase (ATP:dGDP) | ATP + dGDP <=> ADP + dGTP | cytosol | 2.7.4.6 | ECHS_RS13175 or WP_000963837.1 | -
Nucleoside triphosphate tripolyhydrolase | dGTP + H2O => Deoxyguanosine + triphosphate(5-) | cytosol | 3.1.5.1 | WP_000057067.1 | -
adenylate kinase (Inorganic triphosphate) | AMP + triphosphate(5-) <=> ADP + Diphosphate | cytosol | 2.7.4.3 | WP_001220233.1 or ECHS_RS02725 | -
Deoxyuridine Kinase (ATP:Deoxyuridine) | ATP + Deoxyuridine => ADP + dUMP + H+ | cytosol | 2.7.1.145, 2.7.1.21 | (WP_000068089.1 or ECHS_RS06630) or WP_001173673.1 | -
Thymidylate Synthase | dUMP + 5,10-Methylenetetrahydrofolate => 7,8-Dihydrofolate + dTMP | cytosol | 2.1.1.45 | 331112.6.2904_20.peg | -
DTMP Kinase | ATP + dTMP => ADP + dTDP | cytosol | 2.7.4.12, 2.7.4.13, 2.7.4.9 | ECHS_RS05995 or WP_001257000.1 | -
adenylate kinase (dTTP) | AMP + dTTP <=> ADP + dTDP | cytosol | - | 331112.6.540_17.peg | -
Nucleoside-Diphosphate Kinase (ATP:dTDP) | ATP + dTDP <=> ADP + dTTP | cytosol | 2.7.4.6 | ECHS_RS13175 or WP_000963837.1 | -
Deoxyuridine Phosphorylase | Deoxyuridine + phosphate <=> 2-Deoxy-D-ribose 1-phosphate + uracil | cytosol | 2.4.2.1, 2.4.2.2, 2.4.2.3, 2.4.2.4 | ECHS_RS22765 or WP_000224877.1 | -
guanosine-5-triphosphate,3-diphosphate diphosphatase | Guanosine 3-diphosphate 5-triphosphate + H2O => H+ + phosphate + Guanosine 3,5-bis(diphosphate) | cytosol | 3.6.1.40 | ECHS_RS19680 or WP_001295254.1 | -
guanosine-3,5-bis(diphosphate) 3-diphosphatase | H2O + Guanosine 3,5-bis(diphosphate) => GDP + Diphosphate | cytosol | 3.1.7.2 | ECHS_RS14425 or ECHS_RS19005 | -
Inosine hydrolase | H2O + Inosine => Hypoxanthine + D-ribose | cytosol | 3.2.2.8 | ECHS_RS11400 or ECHS_RS00155 | -
Nucleoside-Diphosphate Kinase (ATP:GDP) | ATP + GDP <=> ADP + GTP | cytosol | 2.7.4.6 | ECHS_RS13175 or WP_000963837.1 | -
Nucleoside-Diphosphate Kinase (ATP:DIDP) | ATP + dIDP <=> ADP + dITP(4-) | cytosol | 2.7.4.6 | WP_000963837.1 | -
ATP:nucleoside-phosphate phosphotransferase | ATP + Nucleoside phosphate <=> ADP + Nucleoside diphosphate | cytosol | - | ECHS_RS18995 or ECHS_RS21335 or WP_001295237.1 | -
5-Nucleotidase (dAMP) | dAMP(2-) + H2O => 2-deoxyadenosine + phosphate | cytosol | 3.1.3.5, 3.1.3.89 | ECHS_RS02755 | -
Deoxyadenosine Deaminase | 2-deoxyadenosine + H2O + H+ => Deoxyinosine + Ammonium | cytosol | 3.5.4.4 | WP_000567490.1 or ECHS_RS08430 | -
5-Nucleotidase (AMP) | AMP + H2O => Adenosine + phosphate | cytosol | 3.1.3.5 | ECHS_RS02755 | -
Adenosine Kinase | Adenosine + ATP => ADP + AMP + H+ | cytosol | 2.7.1.20, 2.7.1.74 | WP_001269520.1 or ECHS_RS00530 | -
5-Nucleotidase (dGMP) | dGMP + H2O => Deoxyguanosine + phosphate | cytosol | 3.1.3.5, 3.1.3.89 | ECHS_RS02755 | -
3, 5-Cyclic-Nucleotide Phosphodiesterase | 3,5-cyclic GMP(1-) + H2O => GMP + H+ | cytosol | 3.1.4.17, 3.1.4.35 | ECHS_RS15840 | -
Guanylate Kinase (GMP:ATP) | ATP + GMP <=> ADP + GDP | cytosol | 2.7.4.8 | (ECHS_RS21335 or ECHS_RS18995 or WP_001295237.1) or (ECHS_RS21335 or ECHS_RS18995 or WP_001295237.1) | -
guanylate kinase (GMPdATP) | dATP + GMP <=> dADP + GDP | cytosol | 2.7.4.8 | WP_001295237.1 or ECHS_RS21335 or ECHS_RS18995 | -
adenylate kinase (dATP) | AMP + dATP <=> ADP + dADP | cytosol | - | 331112.6.540_17.peg | -
Nucleoside-Diphosphate Kinase (ATP:dADP) | ATP + dADP <=> ADP + dATP | cytosol | 2.7.4.6 | ECHS_RS13175 or WP_000963837.1 | -
ATP:AMP Phosphotransferase Ec:2.7.4.11 | ATP + dAMP(2-) <=> ADP + dADP | cytosol | 2.7.4.11 | WP_001220233.1 or ECHS_RS02725 | -
GMP Reductase | GMP + 2 H+ + NADPH => IMP + NADP+ + Ammonium | cytosol | 1.7.1.7 | 331112.6.109.peg | -
Adenylosuccinate Synthase | L-aspartate + GTP + IMP => N6-(1,2-Dicarboxyethyl)-AMP + GDP + 2 H+ + phosphate | cytosol | 6.3.4.4 | 331112.6.4304.peg | -
IMP Dehydrogenase | H2O + IMP + NAD+ => H+ + NADH + Xanthosine 5-phosphate | cytosol | 1.1.1.205 | 331112.6.2601_19.peg | -
GMP Synthase | ATP + L-glutamine + H2O + Xanthosine 5-phosphate => AMP + L-glutamate + GMP + 2 H+ + Diphosphate | cytosol | 6.3.5.2 | 331112.6.2602_17.peg | -
5-Nucleotidase (GMP) | GMP + H2O => Guanosine + phosphate | cytosol | 3.1.3.5 | ECHS_RS02755 | -
Guanosine ribohydrolase | Guanosine + H2O => Guanine + D-ribose | cytosol | 3.2.2.1 | ECHS_RS00155 or ECHS_RS11400 | -
guanosine kinase | ATP + Guanosine => ADP + GMP + H+ | cytosol | 2.7.1.73 | ECHS_RS02740 | -
Guanosine Aminohydrolase | Guanosine + H2O + H+ <=> Ammonium + xanthosine | cytosol | 3.5.4.15 | ECHS_RS10755 | -
Xanthosine hydrolase | H2O + xanthosine => D-ribose + Xanthine | cytosol | 3.2.2.8 | ECHS_RS00155 or ECHS_RS11400 | -
5-Nucleotidase (XMP) | H2O + Xanthosine 5-phosphate => phosphate + xanthosine | cytosol | 3.1.3.5 | ECHS_RS02755 | -
Ribonucleoside-Diphosphate Reductase (ADP) | ADP + Reduced thioredoxin => dADP + H2O + Oxidized thioredoxin | cytosol | 1.17.4.1 | ECHS_RS11780 or (ECHS_RS13865 and ECHS_RS13860 and ECHS_RS13870) or ECHS_RS11775 | -
Ribonucleoside-Diphosphate Reductase (GDP) | GDP + Reduced thioredoxin => dGDP + H2O + Oxidized thioredoxin | cytosol | 1.17.4.1 | ECHS_RS11780 or (ECHS_RS13865 and ECHS_RS13860 and ECHS_RS13870) or ECHS_RS11775 | -
Ribonucleoside-Diphosphate Reductase (UDP) | Reduced thioredoxin + UDP => dUDP + H2O + Oxidized thioredoxin | cytosol | 1.17.4.1 | ECHS_RS11780 or (ECHS_RS13865 and ECHS_RS13870 and ECHS_RS13860) or ECHS_RS11775 | -
ribonucleoside-triphosphate reductase (ATP) | ATP + Reduced thioredoxin => dATP + H2O + Oxidized thioredoxin | cytosol | 1.17.4.2 | ECHS_RS22115 | -
ribonucleoside-triphosphate reductase (GTP) | GTP + Reduced thioredoxin => dGTP + H2O + Oxidized thioredoxin | cytosol | 1.17.4.2 | ECHS_RS22115 | -
Sulfate Adenylyltransferase | ATP + H+ + sulfate => 5-adenylyl sulfate(2-) + Diphosphate | cytosol | 2.7.7.4 | 331112.6.2821_9.peg or 331112.6.2822_10.peg | -
Adenylyl-Sulfate Kinase | 5-adenylyl sulfate(2-) + ATP => ADP + H+ + Phosphoadenosine phosphosulfate | cytosol | 2.7.1.25 | 331112.6.2820.peg | -
Thymidine Kinase (ATP:Thymidine) | ATP + Thymidine => ADP + dTMP + H+ | cytosol | 2.7.1.145, 2.7.1.21 | (ECHS_RS06630 or WP_000068089.1) or WP_001173673.1 | -
UMP Kinase | ATP + UMP <=> ADP + UDP | cytosol | 2.7.4.14, 2.7.4.22, 2.7.4.4 | (ECHS_RS02725 or WP_001220233.1) or (ECHS_RS21335 or ECHS_RS18995 or WP_001295237.1) | -
ITPcytidine 5-phosphotransferase | Cytidine + ITP(3-) => CMP + H+ + IDP(3-) | cytosol | 2.7.4.14 | (WP_000125016.1 or ECHS_RS04975) or (WP_000808374.1 or ECHS_RS14525) | -
Nucleoside-Diphosphate Kinase (ATP:IDP) | ATP + IDP(3-) <=> ADP + ITP(3-) | cytosol | 2.7.4.6 | ECHS_RS13175 or WP_000963837.1 | -

Genes: ECHS_RS21995, ECHS_RS19095, WP_001065726.1, 331112.6.540_17.peg, WP_001220233.1, ECHS_RS02725, ECHS_RS19825, WP_000281680.1, ECHS_RS15955, WP_001269520.1, ECHS_RS00530, ECHS_RS15850, 331112.6.2820.peg, 331112.6.4304.peg, WP_001060242.1, ECHS_RS10440, ECHS_RS00265, ECHS_RS22000, ECHS_RS15840, ECHS_RS14405, WP_000207665.1, ECHS_RS16580, ECHS_RS10930, WP_001295424.1, WP_000808374.1, ECHS_RS14525, WP_000125016.1, ECHS_RS04975, WP_000567490.1, ECHS_RS08430, WP_001234767.1, ECHS_RS10925, WP_001295237.1, ECHS_RS18995, ECHS_RS21335, ECHS_RS05995, WP_001257000.1, WP_000068089.1, ECHS_RS06630, WP_001173673.1, ECHS_RS22765, WP_000224877.1, 331112.6.109.peg, 331112.6.2602_17.peg, ECHS_RS00155, ECHS_RS11400, ECHS_RS02740, ECHS_RS19680, WP_001295254.1, ECHS_RS14925, ECHS_RS14930, ECHS_RS14935, 331112.6.2601_19.peg, ECHS_RS13175, WP_000963837.1, 331112.6.2613_16.peg, ECHS_RS02755, WP_000057067.1, ECHS_RS14425, ECHS_RS19005, ECHS_RS11780, ECHS_RS13865, ECHS_RS13860, ECHS_RS13870, ECHS_RS11775, ECHS_RS22115, 331112.6.2821_9.peg, 331112.6.2822_10.peg, 331112.6.2904_20.peg, ECHS_RS10755

Subsystem: Nucleotide interconversion